# Valine, leucine and isoleucine biosynthesis - Geobacillus sp. GHH01
KEGG pathway ggh00290
Organism: Geobacillus sp. GHH01 (Prokaryotes > Bacteria > Bacilli > Geobacillus)
The steps and any description are KEGG's general ones. This genome's genes are matched to them by orthology.
Class: Metabolism > Amino acid metabolism

Valine/isoleucine biosynthesis, pyruvate => valine / 2-oxobutanoate => isoleucine (module M00019, complete in this genome):
1) Pyruvate => (S)-2-Acetolactate. (S)-2-Acetolactate + CO2 <=> 2 Pyruvate (R00226, EC 2.2.1.6). Catalysed by acetolactate synthase I/II/III large subunit: GHH_c03940, ilvB1 (GHH_c21070), ilvB2 (GHH_c27390); acetolactate synthase I/III small subunit: ilvH (GHH_c27380).
2) (S)-2-Acetolactate <=> 3-Hydroxy-3-methyl-2-oxobutanoic acid (R05071, EC 1.1.1.86). Catalysed by ketol-acid reductoisomerase: ilvC (GHH_c27370).
3) 3-Hydroxy-3-methyl-2-oxobutanoic acid <=> (R)-2,3-Dihydroxy-3-methylbutanoate. (R)-2,3-Dihydroxy-3-methylbutanoate + NADP+ <=> 3-Hydroxy-3-methyl-2-oxobutanoic acid + NADPH + H+ (R04440, EC 1.1.1.86). Catalysed by ketol-acid reductoisomerase: ilvC.
* Alternative to steps 2-3: (S)-2-Acetolactate => (R)-2,3-Dihydroxy-3-methylbutanoate. (R)-2,3-Dihydroxy-3-methylbutanoate + NADP+ <=> (S)-2-Acetolactate + NADPH + H+ (R04439, EC 1.1.1.86). Catalysed by ketol-acid reductoisomerase: ilvC.
4) (R)-2,3-Dihydroxy-3-methylbutanoate => 3-Methyl-2-oxobutanoic acid. (R)-2,3-Dihydroxy-3-methylbutanoate <=> 3-Methyl-2-oxobutanoic acid + H2O (R04441, EC 4.2.1.9). Catalysed by dihydroxy-acid dehydratase: ilvD (GHH_c20890).
5) 3-Methyl-2-oxobutanoic acid => L-Valine. L-Valine + 2-Oxoglutarate <=> 3-Methyl-2-oxobutanoic acid + L-Glutamate (R01214, EC 2.6.1.42). Catalysed by branched-chain amino acid aminotransferase: ilvE (GHH_c27400).
6) New starting compound: 2-Oxobutanoate => (S)-2-Aceto-2-hydroxybutanoate. Pyruvate + 2-Oxobutanoate <=> (S)-2-Aceto-2-hydroxybutanoate + CO2 (R08648, EC 2.2.1.6). Catalysed by acetolactate synthase I/II/III large subunit: GHH_c03940, ilvB1, ilvB2; acetolactate synthase I/III small subunit: ilvH.
7) (S)-2-Aceto-2-hydroxybutanoate <=> (R)-3-Hydroxy-3-methyl-2-oxopentanoate (R05069, EC 1.1.1.86). Catalysed by ketol-acid reductoisomerase: ilvC.
8) (R)-3-Hydroxy-3-methyl-2-oxopentanoate <=> (R)-2,3-Dihydroxy-3-methylpentanoate. (R)-2,3-Dihydroxy-3-methylpentanoate + NADP+ <=> (R)-3-Hydroxy-3-methyl-2-oxopentanoate + NADPH + H+ (R05068, EC 1.1.1.86). Catalysed by ketol-acid reductoisomerase: ilvC.
9) (R)-2,3-Dihydroxy-3-methylpentanoate => (S)-3-Methyl-2-oxopentanoic acid. (R)-2,3-Dihydroxy-3-methylpentanoate <=> (S)-3-Methyl-2-oxopentanoic acid + H2O (R05070, EC 4.2.1.9). Catalysed by dihydroxy-acid dehydratase: ilvD.
10) (S)-3-Methyl-2-oxopentanoic acid => L-Isoleucine. L-Isoleucine + 2-Oxoglutarate <=> (S)-3-Methyl-2-oxopentanoic acid + L-Glutamate (R02199, EC 2.6.1.42). Catalysed by branched-chain amino acid aminotransferase: ilvE.

Leucine biosynthesis, 2-oxoisovalerate => 2-oxoisocaproate (module M00432, complete in this genome):
1) 3-Methyl-2-oxobutanoic acid + Acetyl-CoA => alpha-Isopropylmalate. alpha-Isopropylmalate + CoA <=> Acetyl-CoA + 3-Methyl-2-oxobutanoic acid + H2O (R01213, EC 2.3.3.13). Catalysed by 2-isopropylmalate synthase: leuA (GHH_c27360).
2) alpha-Isopropylmalate <=> (2R,3S)-3-Isopropylmalate. alpha-Isopropylmalate <=> 2-Isopropylmaleate + H2O (R03968, EC 4.2.1.33). Catalysed by 3-isopropylmalate/(R)-2-methylmalate dehydratase large subunit: leuC (GHH_c27340); 3-isopropylmalate/(R)-2-methylmalate dehydratase small subunit: leuD (GHH_c27330). Then: (2R,3S)-3-Isopropylmalate <=> 2-Isopropylmaleate + H2O (R04001, EC 4.2.1.33). Catalysed by 3-isopropylmalate/(R)-2-methylmalate dehydratase large subunit: leuC; 3-isopropylmalate/(R)-2-methylmalate dehydratase small subunit: leuD.
3) (2R,3S)-3-Isopropylmalate => 4-Methyl-2-oxopentanoate. (2R,3S)-3-Isopropylmalate + NAD+ <=> (2S)-2-Isopropyl-3-oxosuccinate + NADH + H+ (R04426, EC 1.1.1.85). Catalysed by 3-isopropylmalate dehydrogenase: leuB (GHH_c27350). Then: 4-Methyl-2-oxopentanoate + CO2 <=> (2S)-2-Isopropyl-3-oxosuccinate (R01652). Non-enzymatic.

Isoleucine biosynthesis, pyruvate => 2-oxobutanoate (module M00535, partly present):
1) Pyruvate => (R)-2-Methylmalate. Reaction R07399. No gene is listed for this step.
2) (R)-2-Methylmalate => 2-Methylmaleate. (R)-2-Methylmalate <=> 2-Methylmaleate + H2O (R03896, EC 4.2.1.35). Catalysed by 3-isopropylmalate/(R)-2-methylmalate dehydratase large subunit: leuC; 3-isopropylmalate/(R)-2-methylmalate dehydratase small subunit: leuD.
3) 2-Methylmaleate => D-erythro-3-Methylmalate. 2-Methylmaleate + H2O <=> D-erythro-3-Methylmalate (R03898, EC 4.2.1.35). Catalysed by 3-isopropylmalate/(R)-2-methylmalate dehydratase large subunit: leuC; 3-isopropylmalate/(R)-2-methylmalate dehydratase small subunit: leuD.
4) D-erythro-3-Methylmalate => 2-Oxobutanoate. 2-Oxobutanoate + CO2 + NADH + H+ <=> D-erythro-3-Methylmalate + NAD+ (R00994, EC 1.1.1.85). Catalysed by 3-isopropylmalate dehydrogenase: leuB.

Further reactions:
* L-Threonine => 2-Oxobutanoate. L-Threonine <=> 2-Oxobutanoate + Ammonia (R00996, EC 4.3.1.19). Catalysed by threonine dehydratase: ilvA1 (GHH_c16080), ilvA2 (GHH_c18160).
* 3-Methyl-2-oxobutanoic acid => L-Valine. L-Valine + H2O + NAD+ <=> 3-Methyl-2-oxobutanoic acid + Ammonia + NADH + H+ (R01434, EC 1.4.1.9). Catalysed by leucine dehydrogenase: bcd (GHH_c24540).
* (S)-3-Methyl-2-oxopentanoic acid => L-Isoleucine. L-Isoleucine + NAD+ + H2O <=> (S)-3-Methyl-2-oxopentanoic acid + Ammonia + NADH + H+ (R02196, EC 1.4.1.9). Catalysed by leucine dehydrogenase: bcd.
* L-Leucine <=> 4-Methyl-2-oxopentanoate. L-Leucine + H2O + NAD+ <=> 4-Methyl-2-oxopentanoate + Ammonia + NADH + H+ (R01088, EC 1.4.1.9). Catalysed by leucine dehydrogenase: bcd.
* L-Leucine <=> 4-Methyl-2-oxopentanoate. L-Leucine + 2-Oxoglutarate <=> 4-Methyl-2-oxopentanoate + L-Glutamate (R01090, EC 2.6.1.42). Catalysed by branched-chain amino acid aminotransferase: ilvE.

Modules complete in this genome:
* Valine/isoleucine biosynthesis, pyruvate => valine / 2-oxobutanoate => isoleucine (M00019)
* Isoleucine biosynthesis, threonine => 2-oxobutanoate => isoleucine (M00570)
* Leucine biosynthesis, 2-oxoisovalerate => 2-oxoisocaproate (M00432)
